TBepi3475_SEED_model (joshamilton/Hamilton_acI_2017): Transport
Organism: an organism or community that the file does not name
56 reactions and 50 genes.
The model file names no subsystems; reactions are grouped by the subsystem or pathway that their identifiers have in BiGG, VMH, KEGG or MetaCyc, so a group may be only a fragment of its pathway.

1. Dipeptide transport via ABC system (met-ala) (rxn05536_c0), EC 3.A.1.5.-
   ATP [cytosol_0] + H2O [cytosol_0] + met-L-ala-L [extracellular_0] -> H+ [cytosol_0] + Phosphate [cytosol_0] + ADP [cytosol_0] + met-L-ala-L [cytosol_0]
   Genes: TBepi3475_CDS_1275 or TBepi3475_CDS_1357 or TBepi3475_CDS_1274 or TBepi3475_CDS_1355

2. L-Valine-ABC transport (rxn05168_c0), EC 3.6.3.22
   ATP [cytosol_0] + H2O [cytosol_0] + L-Valine [extracellular_0] -> H+ [cytosol_0] + Phosphate [cytosol_0] + ADP [cytosol_0] + L-Valine [cytosol_0]
   Genes: TBepi3475_CDS_1302 or (TBepi3475_CDS_1145 or TBepi3475_CDS_199) or TBepi3475_CDS_1301 or TBepi3475_CDS_1144

3. Dipeptide transport via ABC system (ala-leu) (rxn05544_c0), EC 3.6.3.23, 3.A.1.5.-
   ATP [cytosol_0] + H2O [cytosol_0] + Ala-Leu [extracellular_0] -> H+ [cytosol_0] + Phosphate [cytosol_0] + ADP [cytosol_0] + Ala-Leu [cytosol_0]
   Genes: TBepi3475_CDS_1275 or TBepi3475_CDS_1357 or TBepi3475_CDS_1274 or TBepi3475_CDS_1355

4. Gly-Cys ABC transporters (rxn12848_c0), EC 3.A.1.5.-
   ATP [cytosol_0] + Gly-Cys [extracellular_0] + H2O [cytosol_0] -> Gly-Cys [cytosol_0] + Phosphate [cytosol_0] + ADP [cytosol_0]
   Genes: TBepi3475_CDS_1275 or TBepi3475_CDS_1357 or TBepi3475_CDS_1274 or TBepi3475_CDS_1355

5. NAD(P) transhydrogenase (rxn10125_c0), EC 1.6.1.1
   2 H+ [extracellular_0] + NADP [cytosol_0] + NADH [cytosol_0] <-> 2 H+ [cytosol_0] + NAD [cytosol_0] + NADPH [cytosol_0]
   Genes: TBepi3475_CDS_1523 and (TBepi3475_CDS_1522 or TBepi3475_CDS_1521)

6. Vitamin ABC transport (rxn05187_c0)
   ATP [cytosol_0] + H2O [cytosol_0] + Vitamin B12 [extracellular_0] -> H+ [cytosol_0] + Phosphate [cytosol_0] + Vitamin B12 [cytosol_0] + ADP [cytosol_0]
   Genes: unknown gene and TBepi3475_CDS_1727 and TBepi3475_CDS_1726

7. cytochrome oxidase bd (menaquinol-8: 2 protons) (rxn10806_c0)
   2 H+ [cytosol_0] + 0.5 O2 [cytosol_0] + Menaquinol 8 [cytosol_0] -> 2 H+ [extracellular_0] + H2O [cytosol_0] + Menaquinone 8 [cytosol_0]
   Genes: TBepi3475_CDS_1806 or TBepi3475_CDS_1805

8. Gly-Try ABC transporters (rxn12851_c0), EC 3.A.1.5.-
   ATP [cytosol_0] + H2O [cytosol_0] + Gly-Tyr [extracellular_0] -> Phosphate [cytosol_0] + ADP [cytosol_0] + Gly-Tyr [cytosol_0]
   Genes: TBepi3475_CDS_1275 or TBepi3475_CDS_1357 or TBepi3475_CDS_1274 or TBepi3475_CDS_1355

9. Sulfate-ABC transport (rxn05153_c0), EC 3.6.3.25
   ATP [cytosol_0] + Sulfate [extracellular_0] + H2O [cytosol_0] -> H+ [cytosol_0] + Sulfate [cytosol_0] + Phosphate [cytosol_0] + ADP [cytosol_0]
   Genes: unknown gene and TBepi3475_CDS_1913 and unknown genes

10. sulfate transport in via proton symport (rxn05651_c0), EC 2.A.53.-.-
   H+ [extracellular_0] + Sulfate [extracellular_0] <-> H+ [cytosol_0] + Sulfate [cytosol_0]
   Genes: unknown gene

11. NADH dehydrogenase (ubiquinone-8 & 3.5 protons) (rxn10122_c0), EC 1.6.5.3
   4.5 H+ [cytosol_0] + Ubiquinone-8 [cytosol_0] + NADH [cytosol_0] <-> 3.5 H+ [extracellular_0] + Ubiquinol-8 [cytosol_0] + NAD [cytosol_0]
   Genes: TBepi3475_CDS_1738 and TBepi3475_CDS_1737 and TBepi3475_CDS_1739 and TBepi3475_CDS_1735 and (TBepi3475_CDS_1744 or TBepi3475_CDS_1745) and TBepi3475_CDS_1741 and TBepi3475_CDS_1748 and TBepi3475_CDS_1740 and TBepi3475_CDS_1736 and TBepi3475_CDS_1743 and TBepi3475_CDS_1742 and TBepi3475_CDS_1747 and TBepi3475_CDS_1749 and TBepi3475_CDS_1746

12. Spermidine-ABC transport (rxn05175_c0), EC 3.6.3.31
   ATP [cytosol_0] + H2O [cytosol_0] + Spermidine [extracellular_0] -> H+ [cytosol_0] + Phosphate [cytosol_0] + Spermidine [cytosol_0] + ADP [cytosol_0]
   Genes: unknown gene and TBepi3475_CDS_1159 and unknown genes

13. sn-Glycerol ABC transport (rxn05158_c0), EC 3.6.3.20, 7.6.2.j
   ATP [cytosol_0] + Glycerol-3-phosphate [extracellular_0] + H2O [cytosol_0] -> H+ [cytosol_0] + Glycerol-3-phosphate [cytosol_0] + Phosphate [cytosol_0] + ADP [cytosol_0]
   Genes: TBepi3475_CDS_1109

14. potassium transport out via proton antiport (rxn05596_c0), EC 2.A.37.-.-
   H+ [extracellular_0] + K+ [cytosol_0] <-> H+ [cytosol_0] + K+ [extracellular_0]
   Genes: TBepi3475_CDS_1230 or TBepi3475_CDS_270

15. Dipeptide transport via ABC system (cgly) (rxn05539_c0), EC 3.6.3.23, 3.A.1.5.-
   ATP [cytosol_0] + H2O [cytosol_0] + Cys-Gly [extracellular_0] -> H+ [cytosol_0] + Phosphate [cytosol_0] + ADP [cytosol_0] + Cys-Gly [cytosol_0]
   Genes: TBepi3475_CDS_1275 or TBepi3475_CDS_1357 or TBepi3475_CDS_1274 or TBepi3475_CDS_1355

16. Dipeptide transport via ABC system (ala-glu) (rxn05541_c0), EC 3.A.1.5.-
   ATP [cytosol_0] + H2O [cytosol_0] + ala-L-glu-L [extracellular_0] -> H+ [cytosol_0] + Phosphate [cytosol_0] + ADP [cytosol_0] + ala-L-glu-L [cytosol_0]
   Genes: TBepi3475_CDS_1275 or TBepi3475_CDS_1357 or TBepi3475_CDS_1274 or TBepi3475_CDS_1355

17. Dipeptide transport via ABC system (gly-asp) (rxn05537_c0), EC 3.6.3.23
   gly-asp-L [extracellular_0] + ATP [cytosol_0] + H2O [cytosol_0] -> H+ [cytosol_0] + gly-asp-L [cytosol_0] + Phosphate [cytosol_0] + ADP [cytosol_0]
   Genes: TBepi3475_CDS_1275 or TBepi3475_CDS_1357 or TBepi3475_CDS_1274 or TBepi3475_CDS_1355

18. cytochrome oxidase bo3 (ubiquinol-8: 2.5 protons) (rxn10113_c0)
   2.5 H+ [cytosol_0] + Ubiquinol-8 [cytosol_0] + 0.5 O2 [cytosol_0] -> 2.5 H+ [extracellular_0] + H2O [cytosol_0] + Ubiquinone-8 [cytosol_0]
   Genes: unknown genes and (TBepi3475_CDS_1806 or TBepi3475_CDS_1805) and unknown genes

19. cytochrome-c oxidase (H+/e- = 2) (rxn10043_c0), EC 1.9.3.1
   6 H+ [cytosol_0] + 2 Cytochrome c2+ [cytosol_0] + 0.5 O2 [cytosol_0] <-> 4 H+ [extracellular_0] + H2O [cytosol_0] + 2 Cytochrome c3+ [cytosol_0]
   Genes: unknown gene and TBepi3475_CDS_1277 and (TBepi3475_CDS_1920 or TBepi3475_CDS_1494) and TBepi3475_CDS_1493

20. Thiosulfate-ABC transport (rxn05176_c0), EC 3.6.3.25, 7.3.2.d
   ATP [cytosol_0] + H2O [cytosol_0] + H2S2O3 [extracellular_0] -> H+ [cytosol_0] + Phosphate [cytosol_0] + H2S2O3 [cytosol_0] + ADP [cytosol_0]
   Genes: TBepi3475_CDS_1913

21. Dipeptide transport via ABC system (ala-his) (rxn05543_c0), EC 3.6.3.23, 3.A.1.5.-
   ATP [cytosol_0] + H2O [cytosol_0] + Ala-His [extracellular_0] -> H+ [cytosol_0] + Phosphate [cytosol_0] + Ala-His [cytosol_0] + ADP [cytosol_0]
   Genes: TBepi3475_CDS_1275 or TBepi3475_CDS_1357 or TBepi3475_CDS_1274 or TBepi3475_CDS_1355

22. Gly-Leu ABC transporters (rxn12849_c0), EC 3.A.1.5.-
   ATP [cytosol_0] + Gly-Leu [extracellular_0] + H2O [cytosol_0] -> Gly-Leu [cytosol_0] + Phosphate [cytosol_0] + ADP [cytosol_0]
   Genes: TBepi3475_CDS_1275 or TBepi3475_CDS_1357 or TBepi3475_CDS_1274 or TBepi3475_CDS_1355

23. Dipeptide transport via ABC system (ala-asp) (rxn05533_c0), EC 3.6.3.23, 3.A.1.5.-
   ATP [cytosol_0] + H2O [cytosol_0] + ala-L-asp-L [extracellular_0] -> H+ [cytosol_0] + Phosphate [cytosol_0] + ADP [cytosol_0] + ala-L-asp-L [cytosol_0]
   Genes: TBepi3475_CDS_1275 or TBepi3475_CDS_1357 or TBepi3475_CDS_1274 or TBepi3475_CDS_1355

24. Dipeptide transport via ABC system (ala-gln) (rxn05540_c0), EC 3.6.3.23, 3.A.1.5.-
   ATP [cytosol_0] + H2O [cytosol_0] + Ala-Gln [extracellular_0] -> H+ [cytosol_0] + Phosphate [cytosol_0] + ADP [cytosol_0] + Ala-Gln [cytosol_0]
   Genes: TBepi3475_CDS_1275 or TBepi3475_CDS_1357 or TBepi3475_CDS_1274 or TBepi3475_CDS_1355

25. L-Isoleucine-ABC transport (rxn05179_c0), EC 3.6.3.22
   ATP [cytosol_0] + H2O [cytosol_0] + L-Isoleucine [extracellular_0] -> H+ [cytosol_0] + Phosphate [cytosol_0] + ADP [cytosol_0] + L-Isoleucine [cytosol_0]
   Genes: TBepi3475_CDS_1302 or (TBepi3475_CDS_1145 or TBepi3475_CDS_199) or TBepi3475_CDS_1144 or TBepi3475_CDS_1301

26. Ammonia transport via diffusion (rxn05466_c0)
   NH3 [extracellular_0] <-> NH3 [cytosol_0]
   Genes: TBepi3475_CDS_1032

27. L-Leucine-ABC transport (rxn05161_c0), EC 3.6.3.22
   ATP [cytosol_0] + H2O [cytosol_0] + L-Leucine [extracellular_0] -> H+ [cytosol_0] + Phosphate [cytosol_0] + ADP [cytosol_0] + L-Leucine [cytosol_0]
   Genes: TBepi3475_CDS_1302 or (TBepi3475_CDS_1145 or TBepi3475_CDS_199) or TBepi3475_CDS_1144 or TBepi3475_CDS_1301

28. Hypoxanthine ion-coupled transport (rxn05201_c0)
   HYXN [extracellular_0] + H+ [extracellular_0] <-> HYXN [cytosol_0] + H+ [cytosol_0]
   Genes: TBepi3475_CDS_1820

29. iron (II) transport via ABC system (rxn05555_c0)
   ATP [cytosol_0] + H2O [cytosol_0] + Fe2+ [extracellular_0] -> H+ [cytosol_0] + Phosphate [cytosol_0] + Fe2+ [cytosol_0] + ADP [cytosol_0]
   Genes: unknown gene

30. chlorideion transport out via diffusion (rxn10473_c0)
   Cl- [extracellular_0] <-> Cl- [cytosol_0]
   Genes: unknown gene

31. Biotin ABC transporter (rxn05223_c0)
   ATP [cytosol_0] + H2O [cytosol_0] + BIOT [extracellular_0] -> H+ [cytosol_0] + Phosphate [cytosol_0] + BIOT [cytosol_0] + ADP [cytosol_0]
   Genes: TBepi3475_CDS_1751

32. Dipeptide transport via ABC system (gly-glu) (rxn05534_c0)
   ATP [cytosol_0] + H2O [cytosol_0] + gly-glu-L [extracellular_0] -> H+ [cytosol_0] + Phosphate [cytosol_0] + gly-glu-L [cytosol_0] + ADP [cytosol_0]
   Genes: TBepi3475_CDS_1275 or TBepi3475_CDS_1357 or TBepi3475_CDS_1274 or TBepi3475_CDS_1355

33. manganese transport in via proton symport (rxn05618_c0), EC 2.A.55.-.-
   H+ [extracellular_0] + Mn2+ [extracellular_0] -> H+ [cytosol_0] + Mn2+ [cytosol_0]
   Genes: TBepi3475_CDS_1318

34. Potassium uptake (rxn05206_c0), EC 1.A.1.-.-
   K+ [extracellular_0] <-> K+ [cytosol_0]
   Genes: TBepi3475_CDS_1583

35. Dipeptide transport via ABC system (gly-gln) (rxn05547_c0), EC 3.6.3.23, 3.A.1.5.-
   ATP [cytosol_0] + H2O [cytosol_0] + Gly-Gln [extracellular_0] -> H+ [cytosol_0] + Phosphate [cytosol_0] + ADP [cytosol_0] + Gly-Gln [cytosol_0]
   Genes: TBepi3475_CDS_1275 or TBepi3475_CDS_1357 or TBepi3475_CDS_1274 or TBepi3475_CDS_1355

36. Dipeptide transport via ABC system (gly-asn) (rxn05546_c0), EC 3.A.1.5.-
   gly-asn-L [extracellular_0] + ATP [cytosol_0] + H2O [cytosol_0] -> H+ [cytosol_0] + gly-asn-L [cytosol_0] + Phosphate [cytosol_0] + ADP [cytosol_0]
   Genes: TBepi3475_CDS_1275 or TBepi3475_CDS_1357 or TBepi3475_CDS_1274 or TBepi3475_CDS_1355

37. cytosine transport in via proton symport (rxn05527_c0)
   Cytosine [extracellular_0] + H+ [extracellular_0] <-> Cytosine [cytosol_0] + H+ [cytosol_0]
   Genes: TBepi3475_CDS_1731

38. Nickel-ABC transport (rxn05174_c0), EC 3.6.3.24, 7.2.2.i
   Ni2+ [extracellular_0] + ATP [cytosol_0] + H2O [cytosol_0] -> Ni2+ [cytosol_0] + H+ [cytosol_0] + Phosphate [cytosol_0] + ADP [cytosol_0]
   Genes: TBepi3475_CDS_1515

39. Dipeptide transport via ABC system (ala-gly) (rxn05542_c0), EC 3.6.3.23, 3.A.1.5.-
   ATP [cytosol_0] + H2O [cytosol_0] + L-alanylglycine [extracellular_0] -> H+ [cytosol_0] + Phosphate [cytosol_0] + L-alanylglycine [cytosol_0] + ADP [cytosol_0]
   Genes: TBepi3475_CDS_1275 or TBepi3475_CDS_1357 or TBepi3475_CDS_1274 or TBepi3475_CDS_1355

40. Cob(1)alamin transport via ABC system (rxn10147_c0), EC 3.6.3.33
   ATP [cytosol_0] + H2O [cytosol_0] + Cbl [extracellular_0] -> H+ [cytosol_0] + Phosphate [cytosol_0] + Cbl [cytosol_0] + ADP [cytosol_0]
   Genes: unknown genes and TBepi3475_CDS_1727 and TBepi3475_CDS_1726

41. Thiamine transport in via proton symport (rxn09657_c0)
   H+ [extracellular_0] + Thiamin [extracellular_0] <-> H+ [cytosol_0] + Thiamin [cytosol_0]
   Genes: TBepi3475_CDS_1731

42. Dipeptide transport via ABC system (gly-met) (rxn05535_c0), EC 3.6.3.23, 3.A.1.5.-
   ATP [cytosol_0] + Gly-Met [extracellular_0] + H2O [cytosol_0] -> H+ [cytosol_0] + Gly-Met [cytosol_0] + Phosphate [cytosol_0] + ADP [cytosol_0]
   Genes: TBepi3475_CDS_1275 or TBepi3475_CDS_1357 or TBepi3475_CDS_1274 or TBepi3475_CDS_1355

43. Uracil ion-coupled transport (rxn05197_c0), EC 2.A.40.-.-
   Uracil [extracellular_0] + H+ [extracellular_0] <-> Uracil [cytosol_0] + H+ [cytosol_0]
   Genes: TBepi3475_CDS_1731

44. D-Xylose-ABC transport (rxn05167_c0)
   Xylose [extracellular_0] + ATP [cytosol_0] + H2O [cytosol_0] -> Xylose [cytosol_0] + H+ [cytosol_0] + Phosphate [cytosol_0] + ADP [cytosol_0]
   Genes: TBepi3475_CDS_1646 and TBepi3475_CDS_1645 and TBepi3475_CDS_1647

45. Gly-Phe ABC transporters (rxn12850_c0), EC 3.A.1.5.-
   Gly-Phe [extracellular_0] + ATP [cytosol_0] + H2O [cytosol_0] -> Gly-Phe [cytosol_0] + Phosphate [cytosol_0] + ADP [cytosol_0]
   Genes: TBepi3475_CDS_1275 or TBepi3475_CDS_1357 or TBepi3475_CDS_1274 or TBepi3475_CDS_1355

46. Urea transport via facilitate diffusion (rxn05667_c0)
   Urea [extracellular_0] <-> Urea [cytosol_0]
   Genes: unknown gene

47. Putrescine-ABC transport (rxn05163_c0), EC 3.6.3.31
   Putrescine [extracellular_0] + ATP [cytosol_0] + H2O [cytosol_0] -> H+ [cytosol_0] + Putrescine [cytosol_0] + Phosphate [cytosol_0] + ADP [cytosol_0]
   Genes: unknown gene and TBepi3475_CDS_1159 and unknown genes

48. Cobalamin uptake in via ABC transport (rxn05515_c0), EC 3.6.3.33
   ATP [cytosol_0] + H2O [cytosol_0] + Vitamin B12r [extracellular_0] -> H+ [cytosol_0] + Phosphate [cytosol_0] + Vitamin B12r [cytosol_0] + ADP [cytosol_0]
   Genes: unknown gene and TBepi3475_CDS_1727 and TBepi3475_CDS_1726

49. Dipeptide transport via ABC system (ala-thr) (rxn05545_c0), EC 3.A.1.5.-
   ATP [cytosol_0] + H2O [cytosol_0] + ala-L-Thr-L [extracellular_0] -> H+ [cytosol_0] + Phosphate [cytosol_0] + ala-L-Thr-L [cytosol_0] + ADP [cytosol_0]
   Genes: TBepi3475_CDS_1275 or TBepi3475_CDS_1357 or TBepi3475_CDS_1274 or TBepi3475_CDS_1355

50. Dipeptide transport via ABC system (gly-pro-L) (rxn05538_c0), EC 3.A.1.5.-
   ATP [cytosol_0] + gly-pro-L [extracellular_0] + H2O [cytosol_0] -> H+ [cytosol_0] + gly-pro-L [cytosol_0] + Phosphate [cytosol_0] + ADP [cytosol_0]
   Genes: TBepi3475_CDS_1275 or TBepi3475_CDS_1357 or TBepi3475_CDS_1274 or TBepi3475_CDS_1355

51. allantoin transport in via proton symport (rxn05682_c0)
   Allantoin [extracellular_0] + H+ [extracellular_0] <-> Allantoin [cytosol_0] + H+ [cytosol_0]
   Genes: TBepi3475_CDS_1731

52. magnesium transport via ABC system (rxn10571_c0), EC 3.6.3.2, 7.2.2.m
   ATP [cytosol_0] + H2O [cytosol_0] + Mg [extracellular_0] -> H+ [cytosol_0] + Phosphate [cytosol_0] + ADP [cytosol_0] + Mg [cytosol_0]
   Genes: unknown gene

53. Fe3+-ABC transport (rxn05195_c0), EC 3.6.3.30, 7.2.2.e
   fe3 [extracellular_0] + ATP [cytosol_0] + H2O [cytosol_0] -> fe3 [cytosol_0] + H+ [cytosol_0] + Phosphate [cytosol_0] + ADP [cytosol_0]
   Genes: unknown gene

54. H2Ot5 (rxn05319_c0)
   H2O [cytosol_0] -> H2O [extracellular_0]
   Genes: unknown gene

55. CO2 transport via diffusion (rxn05467_c0)
   CO2 [extracellular_0] <-> CO2 [cytosol_0]
   Genes: unknown gene

56. O2 transport via diffusion (rxn05468_c0)
   O2 [extracellular_0] <-> O2 [cytosol_0]
   Genes: unknown gene